Triacylglycerol Metabolism TG(10:0/15:0/26:0) (SMP0006927, PW007785)

Organism: Saccharomyces cerevisiae
Category: Metabolite Pathway / Metabolic

Description
A triglyceride (TG, triacylglycerol, TAG, or triacylglyceride) is an ester derived from glycerol and three fatty acids. The biosynthesis of triacylglycerol is localized to the endoplasmic reticulum membrane and starts with glycerol 3-phosphate reacting with acyl-CoA through a glycerol-3-phosphate O-acyltransferase resulting in the release of lysophosphatidic acid (LPA). This, in turn, reacts with an acyl-CoA through a lipase complex resulting in the release of CoA and phosphatidic acid. Phosphatidic acid reacts with water through a phosphatidic acid phosphohydrolase 1 resulting in the release of a phosphate and a diacylglycerol. This reaction can be reversed through a CTP-dependent diacylglycerol kinase. The diacylglycerol reacts in the endoplasmic reticulum with an acyl-CoA through a diacylglycerol O-acyltransferase resulting in the release of coenzyme A and a triacylglycerol. Triacylglycerol metabolism begins with a reaction with water through lipase resulting in the release of a fatty acid, hydrogen ion, and a diacylglycerol. Diacylglycerol then reacts with a lipase 3 resulting in the release of a fatty acid and a monoacylglycerol. Monoacylglycerol reacts with monoglyceride lipase resulting in the release of a fatty acid in glycerol.

Reactions
1. long-chain fatty acyl-CoA + Glycerol 3-phosphate => Coenzyme A + LPA(10:0/0:0); catalyst: Glycerol-3-phosphate O-acyltransferase (GPT2, SCT1); EC 2.3.1.15,2.3.1.42
2. LPA(10:0/0:0) + long-chain fatty acyl-CoA => Coenzyme A + PA(10:0/15:0); catalyst: oleoyl-CoA: lysophosphatidate acyltransferase (LOA1, ALE1, TGL4, SLC1, TGL5); EC 2.3.1.23,2.3.1.51
3. PA(10:0/15:0) + Water => DG(10:0/26:0/0:0) + Phosphate; catalyst: Phosphatidic acid phosphohydrolase 1 (PAH1); EC 3.1.3.4
4. long-chain fatty acyl-CoA + DG(10:0/26:0/0:0) => Coenzyme A + TG(10:0/15:0/26:0); catalyst: Diacylglycerol O-acyltransferase 1 (DGA1); EC 2.3.1.20,2.3.1.22
5. Water + TG(10:0/15:0/26:0) => Hydrogen Ion + Fatty Acid + DG(10:0/26:0/0:0); catalyst: triacylglycerol lipase complex (TGL3, TGL4, TGL5, TGL1, TGL2); EC 3.1.1.13
6. Water + DG(10:0/26:0/0:0) => Palmitic acid + MG(15:0/0:0/0:0) + Hydrogen Ion; catalyst: Lipase 3 (TGL3); EC 3.1.1.3
7. MG(15:0/0:0/0:0) + DG(10:0/26:0/0:0) => TG(10:0/15:0/26:0)
8. Water + MG(15:0/0:0/0:0) => Glycerol + Palmitic acid + Hydrogen Ion; catalyst: Monoglyceride lipase (YJU3); EC 3.1.1.23
9. Cytidine triphosphate + DG(10:0/26:0/0:0) => PA(10:0/15:0) + CDP + Hydrogen Ion; catalyst: CTP-dependent diacylglycerol kinase 1 (DGK1); EC 2.7.1.174
10. long-chain fatty acyl-CoA + Glycerol 3-phosphate => Coenzyme A + LPA(10:0/0:0); catalyst: glycerol-3-phosphate O-acyltransferase / dihydroxyacetone phosphate acyltransferase (GPT2); EC 2.3.1.15,2.3.1.42

Proteins
Lipase 3 (TGL3, P40308); Lipase 2 (TGL2, P54857); Lipase 5 (TGL5, Q12043); Lipase 4 (TGL4, P36165); Diacylglycerol O-acyltransferase 1 (DGA1, Q08650); Sterol esterase TGL1 (TGL1, P34163); Monoglyceride lipase (YJU3, P28321); Glycerol-3-phosphate O-acyltransferase 2 (GPT2, P36148); Glycerol-3-phosphate O-acyltransferase 1 (SCT1, P32784); acyl-CoA:lyso-phospholipid acyltransferase (ALE1, Q08548); Probable 1-acyl-sn-glycerol-3-phosphate acyltransferase (SLC1, P33333); Lysophosphatidic acid:oleoyl-CoA acyltransferase 1 (LOA1, Q06508); glycerol-3-phosphate O-acyltransferase / dihydroxyacetone phosphate acyltransferase (GPT2, P36148); CTP-dependent diacylglycerol kinase 1 (DGK1, Q12382); Phosphatidic acid phosphohydrolase 1 (PAH1, P32567)

Metabolites
CDP; Coenzyme A; Cytidine triphosphate; DG(10:0/26:0/0:0); Fatty Acid; Glycerol; Glycerol 3-phosphate; Hydrogen Ion; LPA(10:0/0:0); MG(15:0/0:0/0:0); PA(10:0/15:0); Palmitic acid; Phosphate; TG(10:0/15:0/26:0); Water; long-chain fatty acyl-CoA

References
PMID 10515935, PMID 16916618, PMID 16267052, PMID 22345606, PMID 11544256, PMID 8196765, PMID 24374639, PMID 7608137, PMID 1332308, PMID 9169874, PMID 8972579, PMID 8203164, PMID 8408076, PMID 9169867